Pathway: Fatty acid metabolism - Adlercreutzia equolifaciens
KEGG pathway aeq01212
Organism: Adlercreutzia equolifaciens (Prokaryotes > Bacteria > Actinomycetota > Adlercreutzia)
The steps and any description are KEGG's general ones. This genome's genes are matched to them by orthology.
Class: Pathway map

[Fatty acid biosynthesis, elongation (module M00083, complete in this genome)]
(1) Acetyl-[acyl-carrier protein] + Malonyl-[acyl-carrier protein] => Acetoacetyl-[acp]. Acetyl-[acyl-carrier protein] + Malonyl-[acyl-carrier protein] <=> Acetoacetyl-[acp] + CO2 + Acyl-carrier protein (R04355, EC 2.3.1.179). Catalysed by 3-oxoacyl-[acyl-carrier-protein] synthase II: AEQU_0444.
(2) Acetoacetyl-[acp] => (3R)-3-Hydroxybutanoyl-[acyl-carrier protein]. (3R)-3-Hydroxybutanoyl-[acyl-carrier protein] + NADP+ <=> Acetoacetyl-[acp] + NADPH + H+ (R04533, EC 1.1.1.100). Catalysed by 3-oxoacyl-[acyl-carrier protein] reductase: AEQU_0443.
(3) (3R)-3-Hydroxybutanoyl-[acyl-carrier protein] => But-2-enoyl-[acyl-carrier protein]. (3R)-3-Hydroxybutanoyl-[acyl-carrier protein] <=> But-2-enoyl-[acyl-carrier protein] + H2O (R04428, EC 4.2.1.59). Catalysed by 3-hydroxyacyl-[acyl-carrier-protein] dehydratase: AEQU_0445.
(4) But-2-enoyl-[acyl-carrier protein] => Butyryl-[acp]. Butyryl-[acp] + NAD+ <=> But-2-enoyl-[acyl-carrier protein] + NADH + H+ (R04429, EC 1.3.1.9). Catalysed by enoyl-[acyl-carrier protein] reductase II: AEQU_0441.
(5) Butyryl-[acp] + Malonyl-[acyl-carrier protein] => 3-Oxohexanoyl-[acp]. Butyryl-[acp] + Malonyl-[acyl-carrier protein] <=> 3-Oxohexanoyl-[acp] + CO2 + Acyl-carrier protein (R04952, EC 2.3.1.179). Catalysed by 3-oxoacyl-[acyl-carrier-protein] synthase II: AEQU_0444.
(6) 3-Oxohexanoyl-[acp] => (3R)-3-Hydroxyhexanoyl-[acyl-carrier protein]. (3R)-3-Hydroxyhexanoyl-[acyl-carrier protein] + NADP+ <=> 3-Oxohexanoyl-[acp] + NADPH + H+ (R04953, EC 1.1.1.100). Catalysed by 3-oxoacyl-[acyl-carrier protein] reductase: AEQU_0443.
(7) (3R)-3-Hydroxyhexanoyl-[acyl-carrier protein] => trans-Hex-2-enoyl-[acp]. (3R)-3-Hydroxyhexanoyl-[acyl-carrier protein] <=> trans-Hex-2-enoyl-[acp] + H2O (R04954, EC 4.2.1.59). Catalysed by 3-hydroxyacyl-[acyl-carrier-protein] dehydratase: AEQU_0445.
(8) trans-Hex-2-enoyl-[acp] => Hexanoyl-[acp]. Hexanoyl-[acp] + NAD+ <=> trans-Hex-2-enoyl-[acp] + NADH + H+ (R04955, EC 1.3.1.9). Catalysed by enoyl-[acyl-carrier protein] reductase II: AEQU_0441.
(9) Hexanoyl-[acp] + Malonyl-[acyl-carrier protein] => 3-Oxooctanoyl-[acp]. Hexanoyl-[acp] + Malonyl-[acyl-carrier protein] <=> 3-Oxooctanoyl-[acp] + CO2 + Acyl-carrier protein (R04957, EC 2.3.1.179). Catalysed by 3-oxoacyl-[acyl-carrier-protein] synthase II: AEQU_0444.
(10) 3-Oxooctanoyl-[acp] => (3R)-3-Hydroxyoctanoyl-[acyl-carrier protein]. (3R)-3-Hydroxyoctanoyl-[acyl-carrier protein] + NADP+ <=> 3-Oxooctanoyl-[acp] + NADPH + H+ (R04536, EC 1.1.1.100). Catalysed by 3-oxoacyl-[acyl-carrier protein] reductase: AEQU_0443.
(11) (3R)-3-Hydroxyoctanoyl-[acyl-carrier protein] => trans-Oct-2-enoyl-[acp]. (3R)-3-Hydroxyoctanoyl-[acyl-carrier protein] <=> trans-Oct-2-enoyl-[acp] + H2O (R04537, EC 4.2.1.59). Catalysed by 3-hydroxyacyl-[acyl-carrier-protein] dehydratase: AEQU_0445.
(12) trans-Oct-2-enoyl-[acp] => Octanoyl-[acp]. Octanoyl-[acp] + NAD+ <=> trans-Oct-2-enoyl-[acp] + NADH + H+ (R04958, EC 1.3.1.9). Catalysed by enoyl-[acyl-carrier protein] reductase II: AEQU_0441.
(13) Octanoyl-[acp] + Malonyl-[acyl-carrier protein] => 3-Oxodecanoyl-[acp]. Octanoyl-[acp] + Malonyl-[acyl-carrier protein] <=> 3-Oxodecanoyl-[acp] + CO2 + Acyl-carrier protein (R04960, EC 2.3.1.179). Catalysed by 3-oxoacyl-[acyl-carrier-protein] synthase II: AEQU_0444.
(14) 3-Oxodecanoyl-[acp] => (3R)-3-Hydroxydecanoyl-[acyl-carrier protein]. (3R)-3-Hydroxydecanoyl-[acyl-carrier protein] + NADP+ <=> 3-Oxodecanoyl-[acp] + NADPH (R04534, EC 1.1.1.100). Catalysed by 3-oxoacyl-[acyl-carrier protein] reductase: AEQU_0443.
(15) (3R)-3-Hydroxydecanoyl-[acyl-carrier protein] => trans-Dec-2-enoyl-[acp]. (3R)-3-Hydroxydecanoyl-[acyl-carrier protein] <=> trans-Dec-2-enoyl-[acp] + H2O (R04535, EC 4.2.1.59). Catalysed by 3-hydroxyacyl-[acyl-carrier-protein] dehydratase: AEQU_0445.
(16) trans-Dec-2-enoyl-[acp] => Decanoyl-[acp]. Decanoyl-[acp] + NAD+ <=> trans-Dec-2-enoyl-[acp] + NADH + H+ (R04961, EC 1.3.1.9). Catalysed by enoyl-[acyl-carrier protein] reductase II: AEQU_0441.
(17) Decanoyl-[acp] + Malonyl-[acyl-carrier protein] => 3-Oxododecanoyl-[acp]. Decanoyl-[acp] + Malonyl-[acyl-carrier protein] <=> 3-Oxododecanoyl-[acp] + CO2 + Acyl-carrier protein (R04963, EC 2.3.1.179). Catalysed by 3-oxoacyl-[acyl-carrier-protein] synthase II: AEQU_0444.
(18) 3-Oxododecanoyl-[acp] => (3R)-3-Hydroxydodecanoyl-[acyl-carrier protein]. (3R)-3-Hydroxydodecanoyl-[acyl-carrier protein] + NADP+ <=> 3-Oxododecanoyl-[acp] + NADPH + H+ (R04964, EC 1.1.1.100). Catalysed by 3-oxoacyl-[acyl-carrier protein] reductase: AEQU_0443.
(19) (3R)-3-Hydroxydodecanoyl-[acyl-carrier protein] => trans-Dodec-2-enoyl-[acp]. (3R)-3-Hydroxydodecanoyl-[acyl-carrier protein] <=> trans-Dodec-2-enoyl-[acp] + H2O (R04965, EC 4.2.1.59). Catalysed by 3-hydroxyacyl-[acyl-carrier-protein] dehydratase: AEQU_0445.
(20) trans-Dodec-2-enoyl-[acp] => Dodecanoyl-[acyl-carrier protein]. Dodecanoyl-[acyl-carrier protein] + NAD+ <=> trans-Dodec-2-enoyl-[acp] + NADH + H+ (R04724, EC 1.3.1.9). Catalysed by enoyl-[acyl-carrier protein] reductase II: AEQU_0441.
(21) Dodecanoyl-[acyl-carrier protein] + Malonyl-[acyl-carrier protein] => 3-Oxotetradecanoyl-[acp]. Dodecanoyl-[acyl-carrier protein] + Malonyl-[acyl-carrier protein] <=> 3-Oxotetradecanoyl-[acp] + CO2 + Acyl-carrier protein (R04726, EC 2.3.1.179). Catalysed by 3-oxoacyl-[acyl-carrier-protein] synthase II: AEQU_0444.
(22) 3-Oxotetradecanoyl-[acp] => (3R)-3-Hydroxytetradecanoyl-[acyl-carrier protein]. (3R)-3-Hydroxytetradecanoyl-[acyl-carrier protein] + NADP+ <=> 3-Oxotetradecanoyl-[acp] + NADPH + H+ (R04566, EC 1.1.1.100). Catalysed by 3-oxoacyl-[acyl-carrier protein] reductase: AEQU_0443.
(23) (3R)-3-Hydroxytetradecanoyl-[acyl-carrier protein] => trans-Tetradec-2-enoyl-[acp]. (3R)-3-Hydroxytetradecanoyl-[acyl-carrier protein] <=> trans-Tetradec-2-enoyl-[acp] + H2O (R04568, EC 4.2.1.59). Catalysed by 3-hydroxyacyl-[acyl-carrier-protein] dehydratase: AEQU_0445.
(24) trans-Tetradec-2-enoyl-[acp] => Tetradecanoyl-[acp]. Tetradecanoyl-[acp] + NAD+ <=> trans-Tetradec-2-enoyl-[acp] + NADH + H+ (R04966, EC 1.3.1.9). Catalysed by enoyl-[acyl-carrier protein] reductase II: AEQU_0441.
(25) Tetradecanoyl-[acp] + Malonyl-[acyl-carrier protein] => 3-Oxohexadecanoyl-[acp]. Tetradecanoyl-[acp] + Malonyl-[acyl-carrier protein] <=> 3-Oxohexadecanoyl-[acp] + CO2 + Acyl-carrier protein (R04968, EC 2.3.1.179). Catalysed by 3-oxoacyl-[acyl-carrier-protein] synthase II: AEQU_0444.
(26) 3-Oxohexadecanoyl-[acp] => (3R)-3-Hydroxypalmitoyl-[acyl-carrier protein]. (3R)-3-Hydroxypalmitoyl-[acyl-carrier protein] + NADP+ <=> 3-Oxohexadecanoyl-[acp] + NADPH + H+ (R04543, EC 1.1.1.100). Catalysed by 3-oxoacyl-[acyl-carrier protein] reductase: AEQU_0443.
(27) (3R)-3-Hydroxypalmitoyl-[acyl-carrier protein] => trans-Hexadec-2-enoyl-[acp]. (3R)-3-Hydroxypalmitoyl-[acyl-carrier protein] <=> trans-Hexadec-2-enoyl-[acp] + H2O (R04544, EC 4.2.1.59). Catalysed by 3-hydroxyacyl-[acyl-carrier-protein] dehydratase: AEQU_0445.
(28) trans-Hexadec-2-enoyl-[acp] => Hexadecanoyl-[acp]. Hexadecanoyl-[acp] + NAD+ <=> trans-Hexadec-2-enoyl-[acp] + NADH + H+ (R04969, EC 1.3.1.9). Catalysed by enoyl-[acyl-carrier protein] reductase II: AEQU_0441.

[Fatty acid biosynthesis, initiation (module M00082, partly present)]
(1) Acetyl-CoA => Malonyl-CoA. ATP + Acetyl-CoA + HCO3- <=> ADP + Orthophosphate + Malonyl-CoA (R00742, EC 6.4.1.2). Catalysed by acetyl-CoA carboxylase, biotin carboxylase subunit: AEQU_0608.
(2) Malonyl-CoA => Malonyl-[acyl-carrier protein]. Malonyl-CoA + Acyl-carrier protein <=> CoA + Malonyl-[acyl-carrier protein] (R01626, EC 2.3.1.39). Catalysed by [acyl-carrier-protein] S-malonyltransferase: AEQU_0442.
(3) From the substrate of step 1: Acetyl-CoA => Acetyl-[acyl-carrier protein]. Reaction R01624. No gene is listed for this step.
(4) Acetyl-[acyl-carrier protein] + Malonyl-[acyl-carrier protein] => Acetoacetyl-[acp]. Reaction R04355 (AEQU_0444), as in step 1 of module M00083.
  Alternative to steps 3-4: Acetyl-CoA + Malonyl-[acyl-carrier protein] => Acetoacetyl-[acp]. Acetyl-CoA + Malonyl-[acyl-carrier protein] <=> Acetoacetyl-[acp] + CoA + CO2 (R10707, EC 2.3.1.180). Catalysed by 3-oxoacyl-[acyl-carrier-protein] synthase III: AEQU_0440.

[Further reactions]
  Palmitoyl-CoA => trans-Hexadec-2-enoyl-CoA. Palmitoyl-CoA + FAD <=> trans-Hexadec-2-enoyl-CoA + FADH2 (R01279, EC 1.3.8.7). Catalysed by acyl-CoA dehydrogenase: AEQU_0943.
  Tetradecanoyl-CoA => trans-Tetradec-2-enoyl-CoA. Tetradecanoyl-CoA + FAD <=> trans-Tetradec-2-enoyl-CoA + FADH2 (R03990, EC 1.3.8.7). Catalysed by acyl-CoA dehydrogenase: AEQU_0943.
  Lauroyl-CoA => 2-trans-Dodecenoyl-CoA. Lauroyl-CoA + FAD <=> 2-trans-Dodecenoyl-CoA + FADH2 (R03857, EC 1.3.8.7). Catalysed by acyl-CoA dehydrogenase: AEQU_0943.
  Decanoyl-CoA => trans-Dec-2-enoyl-CoA. Decanoyl-CoA + FAD <=> trans-Dec-2-enoyl-CoA + FADH2 (R04754, EC 1.3.8.7). Catalysed by acyl-CoA dehydrogenase: AEQU_0943.
  Octanoyl-CoA => trans-Oct-2-enoyl-CoA. Octanoyl-CoA + FAD <=> trans-Oct-2-enoyl-CoA + FADH2 (R03777, EC 1.3.8.7). Catalysed by acyl-CoA dehydrogenase: AEQU_0943.
  Hexanoyl-CoA => trans-Hex-2-enoyl-CoA. Hexanoyl-CoA + FAD <=> trans-Hex-2-enoyl-CoA + FADH2 (R04751, EC 1.3.8.7). Catalysed by acyl-CoA dehydrogenase: AEQU_0943.
  Butanoyl-CoA <=> Crotonoyl-CoA. Butanoyl-CoA + FAD <=> FADH2 + Crotonoyl-CoA (R01175, EC 1.3.8.7). Catalysed by acyl-CoA dehydrogenase: AEQU_0943.
  Hexadecanoyl-[acp] => 3-Oxostearoyl-[acp]. Hexadecanoyl-[acp] + Malonyl-[acyl-carrier protein] <=> 3-Oxostearoyl-[acp] + Acyl-carrier protein + CO2 (R07762, EC 2.3.1.179). Catalysed by 3-oxoacyl-[acyl-carrier-protein] synthase II: AEQU_0444.
  3-Oxostearoyl-[acp] => (3R)-3-Hydroxyoctadecanoyl-[acyl-carrier protein]. 3-Oxostearoyl-[acp] + NADPH + H+ <=> (3R)-3-Hydroxyoctadecanoyl-[acyl-carrier protein] + NADP+ (R07763, EC 1.1.1.100). Catalysed by 3-oxoacyl-[acyl-carrier protein] reductase: AEQU_0443.
  (3R)-3-Hydroxyoctadecanoyl-[acyl-carrier protein] => (2E)-Octadecenoyl-[acp]. (3R)-3-Hydroxyoctadecanoyl-[acyl-carrier protein] <=> (2E)-Octadecenoyl-[acp] + H2O (R07764, EC 2.3.1.-, 4.2.1.-). Catalysed by 3-hydroxyacyl-[acyl-carrier-protein] dehydratase: AEQU_0445.
  (2E)-Octadecenoyl-[acp] => Octadecanoyl-[acyl-carrier protein]. (2E)-Octadecenoyl-[acp] + NADH + H+ <=> Octadecanoyl-[acyl-carrier protein] + NAD+ (R07765, EC 1.3.1.9). Catalysed by enoyl-[acyl-carrier protein] reductase II: AEQU_0441.

[Modules complete in this genome]
  Fatty acid biosynthesis, elongation (M00083)
